One subsystem of blankName (SysBioChalmers/Yarrowia_Multifactor), a genome-scale metabolic model of Yarrowia lipolytica CLIB122: 23 reactions and 14 genes.

1. D-arabinose 1-dehydrogenase (NAD)
   NAD + D-arabinose + 0.0813353 prot_Q6BZU5 -> H+_p+1 + NADH + D-arabinono-1,4-lactone  (cytoplasm)
   Genes: YALI0F30811g Closed in the default model.

2. xylose reductase
   H+_p+1 + D-xylose + NADPH + 0.0415139 prot_Q6C9X2 -> xylitol + NADP(+)  (cytoplasm)
   Genes: YALI0D07634g

3. xylitol dehydrogenase (D-xyulose-forming)
   xylitol + NAD + 0.0622974 prot_Q6C648 -> H+_p+1 + D-xylulose + NADH  (cytoplasm)
   Genes: YALI0E12463g

4. arabinose reductase
   H+_p+1 + L-arabinose + NADPH + 0.247413 prot_Q6C9X2 -> L-arabinitol + NADP(+)  (cytoplasm)
   Genes: YALI0D07634g

5. D-arabinose 1-dehydrogenase (NADP)
   NADP(+) + D-arabinose + 0.637781 prot_Q6CGV3 -> H+_p+1 + NADPH + D-arabinono-1,4-lactone  (cytoplasm)
   Genes: YALI0A15906g Closed in the default model.

6. UDP-glucose:NAD+ 6-oxidoreductase (reversible)
   3 H+_p+1 + 2 NADH + UDP-D-glucuronate + 6.87579 prot_Q6C7T7 -> 2 NAD + H2O + UDP-D-glucose  (cytoplasm)
   Genes: YALI0D25476g

7. UDP-glucose:NAD+ 6-oxidoreductase
   2 NAD + H2O + UDP-D-glucose + 2.05743 prot_Q6C7T7 -> 3 H+_p+1 + 2 NADH + UDP-D-glucuronate  (cytoplasm)
   Genes: YALI0D25476g

8. erythrose reductase
   H+_p+1 + NADH + erythrose + 0.833323 prot_standard -> NAD + erythritol  (cytoplasm)

9. erythrose reductase (reversible)
   NAD + erythritol + 0.833323 prot_standard -> H+_p+1 + NADH + erythrose  (cytoplasm)

10. arabinitol dehydrogenase
   H+_p+1 + D-xylulose + NADH + 0.833323 prot_standard -> NAD + D-arabinitol  (cytoplasm)

11. arabinitol dehydrogenase (reversible)
   NAD + D-arabinitol + 0.833323 prot_standard -> H+_p+1 + D-xylulose + NADH  (cytoplasm)

12. xylulokinase
   D-xylulose + ATP + 14.2129 prot_Q6C246 -> H+_p+1 + ADP + D-xylulose 5-phosphate  (cytoplasm)
   Genes: YALI0F10923g

13. erythrose kinase (reversible)
   ATP + erythrose + 0.833323 prot_standard -> D-erythrose 4-phosphate + ADP  (cytoplasm)

14. erythrose kinase
   D-erythrose 4-phosphate + ADP + 0.833323 prot_standard -> ATP + erythrose  (cytoplasm)

15. D-arabinono-1,4-lactone oxidase
   oxygen + D-arabinono-1,4-lactone + 0.782828 prot_Q6CG88 -> hydrogen peroxide + dehydro-D-arabinono-1,4-lactone  (cytoplasm)
   Genes: YALI0A21263g

16. D-arabinono-1,4-lactone oxidase (reversible)
   hydrogen peroxide + dehydro-D-arabinono-1,4-lactone + 3.23234 prot_Q6CG88 -> oxygen + D-arabinono-1,4-lactone  (cytoplasm)
   Genes: YALI0A21263g

17. D-arabinose 1-dehydrogenase (NADP)
   NADP(+) + D-arabinose + 0.69924 prot_Q6CFG7 -> H+_p+1 + NADPH + D-arabinono-1,4-lactone  (cytoplasm)
   Genes: YALI0B07117g Closed in the default model.

18. D-arabinose 1-dehydrogenase (NADP)
   NADP(+) + D-arabinose + 0.638656 prot_Q6CDR7 -> H+_p+1 + NADPH + D-arabinono-1,4-lactone  (cytoplasm)
   Genes: YALI0B21780g Closed in the default model.

19. D-arabinose 1-dehydrogenase (NADP)
   NADP(+) + D-arabinose + 0.640072 prot_Q6CCI5 -> H+_p+1 + NADPH + D-arabinono-1,4-lactone  (cytoplasm)
   Genes: YALI0C09119g Closed in the default model.

20. D-arabinose 1-dehydrogenase (NADP)
   NADP(+) + D-arabinose + 0.651488 prot_Q6CC16 -> H+_p+1 + NADPH + D-arabinono-1,4-lactone  (cytoplasm)
   Genes: YALI0C13508g Closed in the default model.

21. D-arabinose 1-dehydrogenase (NADP)
   NADP(+) + D-arabinose + 0.639569 prot_Q6CAC3 -> H+_p+1 + NADPH + D-arabinono-1,4-lactone  (cytoplasm)
   Genes: YALI0D04092g Closed in the default model.

22. D-arabinose 1-dehydrogenase (NADP)
   NADP(+) + D-arabinose + 0.638004 prot_Q6C5G1 -> H+_p+1 + NADPH + D-arabinono-1,4-lactone  (cytoplasm)
   Genes: YALI0E18348g Closed in the default model.

23. D-arabinose 1-dehydrogenase (NADP)
   NADP(+) + D-arabinose + 0.677673 prot_Q6C2L0 -> H+_p+1 + NADPH + D-arabinono-1,4-lactone  (cytoplasm)
   Genes: YALI0F06974g Closed in the default model.

Subsystem: Pentose and glucuronate interconversions